Amino Acid Metabolism in an organism or community that the file does not name
Subsystem of model_Formicicum_BIT2 (pg42876/Formicicum_project), a genome-scale metabolic model of an organism or community that the file does not name. It holds 46 reactions and 27 genes.
The model file names no subsystems; reactions are grouped by the subsystem or pathway that their identifiers have in BiGG, VMH, KEGG or MetaCyc, so a group may be only a fragment of its pathway.

1. h2o_c + gly_leu_c ⇌ gly_c + leu__L_c (GLYLEUAP)
   Gly-Leu + H2O <=> L-Leucine + Glycine  (cytosol)
   Genes: EKF85798

2. h2o_c + gly_asp__L_c ⇌ asp__L_c + gly_c (AMPEP10)
   Gly asp L + H2O <=> L-Aspartate + Glycine  (cytosol)
   Genes: EKF85798

3. h2o_c + ala_L_asp__L_c ⇌ ala__L_c + asp__L_c (AMPEP13)
   Ala L asp L + H2O <=> L-Alanine + L-Aspartate  (cytosol)
   Genes: EKF85798

4. h_c + h2o_c + met_L_ala__L_c ⇌ ala__L_c + met__L_c (AMPEP14)
   H+ + H2O + Met L ala L <=> L-Alanine + L-Methionine  (cytosol)
   Genes: EKF85798

5. h2o_c + ala_gln_c ⇌ ala__L_c + gln__L_c (AMPEP12)
   H2O + Ala-Gln <=> L-Alanine + L-Glutamine  (cytosol)
   Genes: EKF85798

6. h2o_c + ala_his_c ⇌ ala__L_c + his__L_c (AMPEP7)
   Ala-His + H2O <=> L-Alanine + L-Histidine  (cytosol)
   Genes: EKF85798

7. h2o_c + ala_leu_c ⇌ ala__L_c + leu__L_c (AMPEP6)
   Ala-Leu + H2O <=> L-Alanine + L-Leucine  (cytosol)
   Genes: EKF85798

8. h2o_c + ala_L_thr__L_c ⇌ ala__L_c + thr__L_c (AMPEP2)
   H2O + Ala-L-Thr-L <=> L-Alanine + L-Threonine  (cytosol)
   Genes: EKF85798

9. h2o_c + ala_L_glu__L_c ⇌ ala__L_c + glu__L_c (AMPEP5)
   H2O + Ala L glu L <=> L-Alanine + L-Glutamate  (cytosol)
   Genes: EKF85798

10. h2o_c + alagly_c ⇌ ala__L_c + gly_c (AMPEP4)
   L-alanylglycine + H2O <=> L-Alanine + Glycine  (cytosol)
   Genes: EKF85798

11. h2o_c + gly_met_c ⇌ gly_c + met__L_c (AMPEP9)
   Gly-Met + H2O <=> Glycine + L-Methionine  (cytosol)
   Genes: EKF85798

12. h2o_c + gly_glu__L_c ⇌ glu__L_c + gly_c (AMPEP8)
   Gly glu L + H2O <=> L-Glutamate + Glycine  (cytosol)
   Genes: EKF85798

13. acorn_c + glu__L_c ⇌ acglu_c + orn_c (ORNTAC), EC 2.3.1.35
   L-Glutamate + N2-Acetyl-L-ornithine <=> Ornithine + N-Acetyl-L-glutamate  (cytosol)
   Genes: EKF86501 or EKF87069

14. 26dap_LL_c + akg_c ⇌ glu__L_c + h_c + h2o_c + thdp_c (LDAPAT), EC 2.6.1.83
   LL-2,6-Diaminoheptanedioate + 2-Oxoglutarate <=> H+ + 2,3,4,5-Tetrahydrodipicolinate + L-Glutamate + H2O  (cytosol)
   Genes: EKF86503 or EKF86053 or EKF86050

15. akg_c + 4hglu_c ⇌ glu__L_c + 4h2oxg_c (ASPTA2)
   4-Hydroxy-L-glutamate + 2-Oxoglutarate <=> L-Glutamate + D 4 Hydroxy 2 oxoglutarate  (cytosol)
   Genes: EKF86053 or EKF86050

16. h2o_c + gly_gln_c ⇌ gln__L_c + gly_c (AMPEP3)
   H2O + Gly-Gln <=> L-Glutamine + Glycine  (cytosol)
   Genes: EKF85798

17. g3p_c + gln__L_c + r5p_c → glu__L_c + h_c + 3.0 h2o_c + pi_c + pydx5p_c (PLPS)
   Alpha-D-Ribose 5-phosphate + Glyceraldehyde 3-phosphate + L-Glutamine => H+ + Pyridoxal 5'-phosphate + L-Glutamate + 3 H2O + Phosphate  (cytosol)
   Genes: EKF85441 and EKF85452 and EKF85079

18. atp_c + gln__L_c + h2o_c + asptrnaasn_c → adp_c + asntrna_c + glu__L_c + h_c + pi_c (ASPTRA)
   ATP + L-Aspartyl-tRNA(Asn) + H2O + L-Glutamine => H+ + L-Asparaginyl-tRNA(Asn) + L-Glutamate + Phosphate + ADP  (cytosol)

19. g3p_c + gln__L_c + ru5p__D_c → glu__L_c + 2.0 h_c + 3.0 h2o_c + pi_c + pydx5p_c (PLPS_1)
   D-Ribulose 5-phosphate + Glyceraldehyde 3-phosphate + L-Glutamine => 2 H+ + Pyridoxal 5'-phosphate + L-Glutamate + 3 H2O + Phosphate  (cytosol)
   Genes: EKF85452 and EKF85441 and EKF85079

20. h2o_c + gly_asn__L_c ⇌ asn__L_c + gly_c (AMPEP1)
   Gly asn L + H2O <=> L-Asparagine + Glycine  (cytosol)
   Genes: EKF85798

21. h2o_c + gly_cys_c ⇌ cys__L_c + gly_c (GLYCYSAP)
   Gly-Cys + H2O <=> L-Cysteine + Glycine  (cytosol)
   Genes: EKF85798

22. acser_c + trdrd_c + tsul_c ⇌ ac_c + cys__L_c + so3_c + trdox_c (ACSERHS)
   Thiosulfate + O-Acetyl-L-serine + Reduced thioredoxin <=> L-Cysteine + Oxidized thioredoxin + Acetate + Sulfite  (cytosol)
   Genes: EKF85056

23. h2o_c + gly_phe_c ⇌ gly_c + phe__L_c (GLYPHEAP)
   H2O + Gly-Phe <=> Glycine + L-Phenylalanine  (cytosol)
   Genes: EKF85798

24. h2o_c + gly_tyr_c ⇌ gly_c + tyr__L_c (GLYTYRAP)
   Gly-Tyr + H2O <=> L-Tyrosine + Glycine  (cytosol)
   Genes: EKF85798

25. oaa_c + Largn_c ⇌ asp__L_c + pphn_c (LASP2OA)
   Oxaloacetate + L-Arogenate <=> L-Aspartate + Prephenate  (cytosol)
   Genes: EKF85227

26. h2o_c + serglugly_c → glu__L_c + gly_c + ser__L_c (AMPEP18)
   Serine-glutamine-glycine tripeptide + H2O => L-Glutamate + L-Serine + Glycine  (cytosol)
   Genes: EKF85798

27. h2o_c + glyglygln_c → gln__L_c + 2.0 gly_c (AMPEP17)
   H2O + Glycine-glycine-glutamine tripeptide => L-Glutamine + 2 Glycine  (cytosol)
   Genes: EKF85798

28. h2o_c + lysglugly_c → glu__L_c + gly_c + lys__L_c (AMPEP16)
   Lysine-glutamine-glycine tripeptide + H2O => L-Glutamate + Glycine + L-Lysine  (cytosol)
   Genes: EKF85798

29. h2o_c + prohisglu_c → glu__L_c + his__L_c + pro__L_c (AMPEP15)
   Proline-histidine-glutamine tripeptide + H2O => L-Proline + L-Glutamate + L-Histidine  (cytosol)
   Genes: EKF85798

30. h2o_c + gly_pro__L_c → gly_c + h_c + pro__L_c (AMPEP11)
   Gly pro L + H2O => L-Proline + H+ + Glycine  (cytosol)
   Genes: EKF85798

31. 23dhmb_c + nadp_c ⇌ h_c + nadph_c + 33hmeoxobut_c (KARA4)
   NADP+ + (R)-2,3-Dihydroxy-3-methylbutanoate <=> 2-Oxo-3-hydroxyisovalerate + H+ + NADPH  (cytosol)
   Genes: EKF86950

32. atp_c + coa_c + 4hphac_c → amp_c + ppi_c + hphaccoa_c (PACCOAL2), EC 6.2.1.-
   4-Hydroxyphenylacetate + CoA + ATP => AMP + Diphosphate + 4 Hydroxyphenylacetyl CoA C29H42N7O18P3S  (cytosol)
   Genes: EKF86372 or EKF86456 or EKF84695

33. atp_c + coa_c + ind3ac_c → amp_c + ppi_c + indaccoa_c (PACCOAL3)
   CoA + ATP + Indole 3 acetate => AMP + Diphosphate + S-2-(indol-3-yl)acetyl-CoA  (cytosol)
   Genes: EKF86372 or EKF86456 or EKF84695

34. akg_c + nal2a6o_c → glu__L_c + n6all26d_c (NALN6_1)
   2-Oxoglutarate + N-Acetyl-L-2-amino-6-oxopimelate => L-Glutamate + N6-Acetyl-LL-2,6-diaminoheptanedioate  (cytosol)
   Genes: EKF86503 or EKF85421 or EKF86053 or EKF86050

35. histd_c + nad_c → h_c + nadh_c + htdol__L_c (LHISO)
   L-Histidinol + NAD+ => H+ + NADH + L-Histidinal  (cytosol)
   Genes: EKF84950

36. h2o_c + nad_c + htdol__L_c → 2.0 h_c + his__L_c + nadh_c (LHIST)
   NAD+ + H2O + L-Histidinal => 2 H+ + NADH + L-Histidine  (cytosol)
   Genes: EKF84950

37. alac__S_c + thmpp_c ⇌ pyr_c + hethmpp_c (ACLS_b), EC 2.2.1.6
   (S)-2-Acetolactate + Thiamine diphosphate <=> Hydroxy ethyl Thiamin diphosphate + Pyruvate  (cytosol)
   Genes: EKF86952 or EKF85418

38. accoa_c + h2o_c + pyr_c → coa_c + h_c + citm_c (CITMS)
   Pyruvate + H2O + Acetyl-CoA => H+ + CoA + Citramalate  (cytosol)
   Genes: EKF86982 or EKF86314

39. citm_c ⇌ h2o_c + citac_c (CITCIa)
   Citramalate <=> H2O + Citraconate  (cytosol)

40. h2o_c + citac_c ⇌ r3mmal_c (CITCIb), EC 4.2.1.35
   H2O + Citraconate <=> D-erythro-3-Methylmalate  (cytosol)

41. nad_c + r3mmal_c → h_c + nadh_c + 2m3osuc_c (3MMD), EC 1.1.1
   NAD+ + D-erythro-3-Methylmalate => H+ + 2-methyl-3-oxosuccinate + NADH  (cytosol)
   Genes: EKF85458 or EKF86826

42. 4pasp_c + nadph_c ⇌ aspsa_c + nadp_c + pi_c (ASAD_1)
   4-Phospho-L-aspartate + NADPH <=> L-Aspartate 4-semialdehyde + NADP+ + Phosphate  (cytosol)
   Genes: EKF84818

43. accoa_c + akg_c + h2o_c → coa_c + h_c + hcit_c (HCITS)
   H2O + 2-Oxoglutarate + Acetyl-CoA => H+ + CoA + 2 Hydroxybutane 1 2 4 tricarboxylate  (cytosol)
   Genes: EKF86255

44. 3c2hmp_c + nad_c → h_c + nadh_c + 2ip3os_c (IPMD_1)
   NAD+ + 3-Carboxy-2-hydroxy-4-methylpentanoate => (2S)-2-isopropyl-3-oxosuccinate + H+ + NADH  (cytosol)
   Genes: EKF85458 or EKF86826

45. acser_c + hcys__L_c → ac_c + cyst__L_c + h_c (CYSGL)
   O-Acetyl-L-serine + L-Homocysteine => L-Cystathionine + H+ + Acetate  (cytosol)
   Genes: EKF85056 and EKF85067 and EKF85085

46. alac__S_c → 33hmeoxobut_c (2ACLMM)
   (S)-2-Acetolactate => 2-Oxo-3-hydroxyisovalerate  (cytosol)
   Genes: EKF86950

Genes: EKF85798, EKF86950, EKF85441, EKF85452, EKF85079, EKF86372, EKF86456, EKF84695, EKF86503, EKF85421, EKF86053, EKF86050, EKF85458, EKF86826, EKF85056, EKF86501, EKF87069, EKF84950, EKF86952, EKF85418, EKF84818, EKF86255, EKF85227, EKF85067, EKF85085, EKF86982, EKF86314